The Consensus Genome-Scale Metabolic Model of Yeast (SysBioChalmers/overflow): Carnitine metabolism
Organism: Saccharomyces cerevisiae S288C
4 reactions and 3 genes.

1. carnitine O-acetyltransferase (r_0252_EXP_1), EC 2.3.1.7
   0.0162017 prot_P80235 + (R)-carnitine + acetyl-CoA -> CoA + O-acetylcarnitine  (cytoplasm)
   Genes: YAT1
   Evidence: PMID 11329169
   KEGG R02396; MetaNetX MNXR96926

2. carnitine O-acetyltransferase (r_0252_EXP_2), EC 2.3.1.7
   0.294097 prot_P40017 + (R)-carnitine + acetyl-CoA -> CoA + O-acetylcarnitine  (cytoplasm)
   Genes: YAT2
   Evidence: PMID 11329169
   KEGG R02396; MetaNetX MNXR96926

3. carnitine O-acetyltransferase (r_0253), EC 2.3.1.7
   0.0834868 prot_P32796 [cytoplasm] + (R)-carnitine [peroxisome] + acetyl-CoA [peroxisome] -> CoA [peroxisome] + O-acetylcarnitine [peroxisome]
   Genes: CAT2
   KEGG R02396; MetaNetX MNXR96926

4. carnitine O-acetyltransferase (r_0254), EC 2.3.1.7
   0.0834868 prot_P32796 [cytoplasm] + CoA [mitochondrion] + O-acetylcarnitine [mitochondrion] -> (R)-carnitine [mitochondrion] + acetyl-CoA [mitochondrion]
   Genes: CAT2
   KEGG R02396; MetaNetX MNXR96926